NAD metabolism in Escherichia coli O111 H11 str CFSAN001630
Subsystem of AGORA2 Escherichia coli O111 H11 str CFSAN001630, a genome-scale metabolic model of Escherichia coli O111 H11 str CFSAN001630, version 2.01. It holds 18 reactions and 16 genes.

reaction | equation | compartment | EC | gene rule | PMID
L-aspartate oxidase | L-aspartate + H2O + O2 -> Hydrogen peroxide + Ammonium + Oxaloacetate | cytosol | 1.4.3.16 | CFSAN001630_RS23580 | -
L-aspartate oxidase | L-aspartate + Fumarate -> H+ + Iminoaspartate + Succinate | cytosol | 1.4.3.16 | - | -
quinolinate synthase | Dihydroxyacetone phosphate + Iminoaspartate -> 2 H2O + phosphate + quinolinate(2-) | cytosol | 4.1.99.- | 1232151.3.233.peg | -
Nicotinate-Nucleotide Diphosphorylase (Carboxylating) | 2 H+ + 5-Phospho-alpha-D-ribose 1-diphosphate + quinolinate(2-) -> CO2 + Nicotinate D-ribonucleotide + Diphosphate | cytosol | 2.4.2.19 | 1232151.3.2456.peg | -
Nicotinate-Nucleotide Adenylyltransferase | ATP + H+ + Nicotinate D-ribonucleotide -> Deamino-NAD+ + Diphosphate | cytosol | 2.7.7.1, 2.7.7.18 | 1232151.3.2602.peg | -
NAD synthase (nh3) | ATP + Deamino-NAD+ + Ammonium -> AMP + H+ + NAD+ + Diphosphate | cytosol | 6.3.1.5, 6.3.5.1 | 1232151.3.593.peg | -
Nicotinate-nucleotide dimethylbenzimidazole phosphoribosyltransferase | 5,6-Dimethylbenzimidazole + Nicotinate D-ribonucleotide -> N1-(5-Phospho-alpha-D-ribosyl)-5,6-dimethylbenzimidazole + H+ + Nicotinate | cytosol | 2.4.2.21 | CFSAN001630_RS04905 | -
NAPRTase | H+ + Nicotinate + 5-Phospho-alpha-D-ribose 1-diphosphate -> Nicotinate D-ribonucleotide + Diphosphate | cytosol | 2.4.2.11 | CFSAN001630_RS03145 | -
Nicotinate D-Ribonucleotide Phosphohydrolase | H2O + Nicotinate D-ribonucleotide -> Nicotinate D-ribonucleoside + phosphate | cytosol | 3.1.3.-, 3.1.3.5 | CFSAN001630_RS28085 | -
nucleotide phosphatase | H+ + Nicotinate + alpha-D-Ribose 1-phosphate <-> Nicotinate D-ribonucleoside + phosphate | cytosol | 2.4.2.1 | CFSAN001630_RS09585 | -
L-aspartate oxidase | L-aspartate + O2 -> Hydrogen peroxide + H+ + Iminoaspartate | cytosol | 1.4.3.16 | 1232151.3.4591.peg | -
NAD Kinase | ATP + NAD+ -> ADP + H+ + NADP+ | cytosol | 2.7.1.23 | CFSAN001630_RS15660 | -
NAD kinase (dTTP) | dTTP + NAD+ -> dTDP + H+ + NADP+ | cytosol | 2.7.1.23 | CFSAN001630_RS15660 | -
nicotinamide-nucleotide adenylyltransferase | ATP + H+ + NMN -> NAD+ + Diphosphate | cytosol | 2.7.7.1, 2.7.7.18 | CFSAN001630_RS09615 | -
NMN phosphatase | ADP + H+ + NMN -> ATP + N-Ribosylnicotinamide | cytosol | 3.1.3.2 | CFSAN001630_RS09615 | -
Purine-Nucleoside Phosphorylase | phosphate + N-Ribosylnicotinamide <-> H+ + Nicotinamide + alpha-D-Ribose 1-phosphate | cytosol | 2.4.2.-, 2.4.2.1 | CFSAN001630_RS09585 | -
nicotinamidase | H2O + Nicotinamide -> Nicotinate + Ammonium | cytosol | 3.5.1.19 | CFSAN001630_RS02925 | -
NAD(P) transhydrogenase (B-specific) | NAD+ + NADPH <-> NADH + NADP+ | cytosol | 1.6.1.1 | CFSAN001630_RS17530 or CFSAN001630_RS21985 or CFSAN001630_RS21980 | -

Genes: CFSAN001630_RS23580, 1232151.3.4591.peg, CFSAN001630_RS15660, 1232151.3.593.peg, CFSAN001630_RS03145, CFSAN001630_RS09615, CFSAN001630_RS02925, 1232151.3.2602.peg, CFSAN001630_RS04905, 1232151.3.2456.peg, CFSAN001630_RS09585, CFSAN001630_RS28085, 1232151.3.233.peg, CFSAN001630_RS17530, CFSAN001630_RS21985, CFSAN001630_RS21980